One subsystem of M_barkeri_model_iMG746_trimmed (MathCancer/PhysiCell), a genome-scale metabolic model of an organism or community that the file does not name: 15 reactions and 23 genes.

1. ADP specific glucokinase
   ADP + D-Glucose => AMP + D-Glucose-6-phosphate + H  (cytoplasm)
   Genes: Mbar_A2004 or Mbar_A2005

2. acylphosphatase, EC 3.6.1.7
   3-Phospho-D-glyceroyl-phosphate + H2O => 3-Phospho-D-glycerate + H + Phosphate  (cytoplasm)
   Genes: Mbar_A3282

3. phosphoglycerate kinase, EC 2.7.2.3
   3-Phospho-D-glycerate + ATP => 3-Phospho-D-glyceroyl-phosphate + ADP  (cytoplasm)
   Genes: Mbar_A1808 or Mbar_A3562

4. glyceraldehyde 3 phosphate dehydrogenase, EC 1.2.1.12, 1.2.1.59
   Glyceraldehyde-3-phosphate + Nicotinamide-adenine-dinucleotide + Phosphate <=> 3-Phospho-D-glyceroyl-phosphate + H + Nicotinamide-adenine-dinucleotide--reduced  (cytoplasm)
   Genes: Mbar_A2189 or Mbar_A3564

5. glyceraldehyde 3 phosphate dehydrogenase NAD P   phosphorylating
   Glyceraldehyde-3-phosphate + Nicotinamide-adenine-dinucleotide-phosphate + Phosphate <=> 3-Phospho-D-glyceroyl-phosphate + H + Nicotinamide-adenine-dinucleotide-phosphate--reduced  (cytoplasm)
   Genes: Mbar_A2189 or Mbar_A3564

6. enolase, EC 4.2.1.11
   H2O + Phosphoenolpyruvate => D-Glycerate-2-phosphate  (cytoplasm)
   Genes: Mbar_A2850

7. phosphoglycerate mutase, EC 5.4.2.1, 5.4.2.11, 5.4.2.12
   D-Glycerate-2-phosphate => 3-Phospho-D-glycerate  (cytoplasm)
   Genes: Mbar_A0860 or Mbar_A1223 or Mbar_A2222 or Mbar_A2961 or Mbar_A3283

8. fructose bisphosphate aldolase, EC 4.1.2.13
   D-Fructose-1-6-bisphosphate <=> Dihydroxyacetone-phosphate + Glyceraldehyde-3-phosphate  (cytoplasm)
   Genes: Mbar_A0753 or Mbar_A0920

9. triose phosphate isomerase, EC 5.3.1.1
   Glyceraldehyde-3-phosphate => Dihydroxyacetone-phosphate  (cytoplasm)
   Genes: Mbar_A0934

10. fructose bisphosphatase, EC 3.1.3.11
   D-Fructose-1-6-bisphosphate + H2O => D-Fructose-6-phosphate + Phosphate  (cytoplasm)
   Genes: Mbar_A1836

11. ADP specific phosphofructokinase
   ADP + D-Fructose-6-phosphate => AMP + D-Fructose-1-6-bisphosphate + H  (cytoplasm)
   Genes: Mbar_A2004 or Mbar_A2005

12. glucose 6 phosphate isomerase, EC 5.3.1.9
   D-Fructose-6-phosphate => D-Glucose-6-phosphate  (cytoplasm)
   Genes: Mbar_A1750

13. phosphoenolpyruvate synthase, EC 2.7.9.2
   ATP + H2O + Pyruvate => AMP + 2 H + Phosphoenolpyruvate + Phosphate  (cytoplasm)
   Genes: Mbar_A2223 or Mbar_A3094 or Mbar_A3264

14. pyruvate kinase, EC 2.7.1.40
   ADP + H + Phosphoenolpyruvate => ATP + Pyruvate  (cytoplasm)
   Genes: Mbar_A0175

15. pyruvate decarboxylase, EC 4.1.1.1
   H + Pyruvate => Acetaldehyde + CO2  (cytoplasm)
   Genes: Mbar_A1429

Genes: Mbar_A3282, Mbar_A2850, Mbar_A0753, Mbar_A0920, Mbar_A1836, Mbar_A2189, Mbar_A3564, Mbar_A2004, Mbar_A2005, Mbar_A1750, Mbar_A1808, Mbar_A3562, Mbar_A0860, Mbar_A1223, Mbar_A2222, Mbar_A2961, Mbar_A3283, Mbar_A2223, Mbar_A3094, Mbar_A3264, Mbar_A0175, Mbar_A1429, Mbar_A0934

Subsystem: GlycolysisGluconeogenesis